Biosynthesis of secondary metabolites - Candidatus Arthromitus sp. SFB-rat-Yit
KEGG pathway asb01110
Organism: Candidatus Arthromitus sp. SFB-rat-Yit (Prokaryotes > Bacteria > Clostridia > Neoarthromitus)
The steps and any description are KEGG's general ones. This genome's genes are matched to them by orthology.
Class: Pathway map

Shikimate pathway, phosphoenolpyruvate + erythrose-4P => chorismate (module M00022, complete in this genome)
1) Phosphoenolpyruvate + D-Erythrose 4-phosphate <=> 2-Dehydro-3-deoxy-D-arabino-heptonate 7-phosphate. Phosphoenolpyruvate + D-Erythrose 4-phosphate + H2O <=> 2-Dehydro-3-deoxy-D-arabino-heptonate 7-phosphate + Orthophosphate (R01826, EC 2.5.1.54). Catalysed by 3-deoxy-7-phosphoheptulonate synthase: aroA (RATSFB_1035).
2) 2-Dehydro-3-deoxy-D-arabino-heptonate 7-phosphate <=> 3-Dehydroquinate. 2-Dehydro-3-deoxy-D-arabino-heptonate 7-phosphate <=> 3-Dehydroquinate + Orthophosphate (R03083, EC 4.2.3.4). Catalysed by 3-dehydroquinate synthase: aroB (RATSFB_1032).
3) 3-Dehydroquinate <=> 3-Dehydroshikimate. 3-Dehydroquinate <=> 3-Dehydroshikimate + H2O (R03084, EC 4.2.1.10). Catalysed by 3-dehydroquinate dehydratase II: aroQ (RATSFB_0136).
4) 3-Dehydroshikimate <=> Shikimate. Shikimate + NADP+ <=> 3-Dehydroshikimate + NADPH + H+ (R02413, EC 1.1.1.25). Catalysed by shikimate dehydrogenase: aroE (RATSFB_0135).
5) Shikimate <=> Shikimate 3-phosphate. ATP + Shikimate <=> ADP + Shikimate 3-phosphate (R02412, EC 2.7.1.71). Catalysed by shikimate kinase: RATSFB_0137.
6) Shikimate 3-phosphate <=> 5-O-(1-Carboxyvinyl)-3-phosphoshikimate. Phosphoenolpyruvate + Shikimate 3-phosphate <=> Orthophosphate + 5-O-(1-Carboxyvinyl)-3-phosphoshikimate (R03460, EC 2.5.1.19). Catalysed by 3-phosphoshikimate 1-carboxyvinyltransferase: AroA2 (RATSFB_1034).
7) 5-O-(1-Carboxyvinyl)-3-phosphoshikimate <=> Chorismate. 5-O-(1-Carboxyvinyl)-3-phosphoshikimate <=> Chorismate + Orthophosphate (R01714, EC 4.2.3.5). Catalysed by chorismate synthase: aroC (RATSFB_1033).

Lysine biosynthesis, DAP aminotransferase pathway, aspartate => lysine (module M00527, partly present)
1) L-Aspartate <=> 4-Phospho-L-aspartate. ATP + L-Aspartate <=> ADP + 4-Phospho-L-aspartate (R00480, EC 2.7.2.4). Catalysed by aspartate kinase: lysC (RATSFB_0093), RATSFB_0621.
2) 4-Phospho-L-aspartate <=> L-Aspartate 4-semialdehyde. L-Aspartate 4-semialdehyde + Orthophosphate + NADP+ <=> 4-Phospho-L-aspartate + NADPH + H+ (R02291, EC 1.2.1.11). Catalysed by aspartate-semialdehyde dehydrogenase: asd (RATSFB_0398).
3) L-Aspartate 4-semialdehyde <=> (2S,4S)-4-Hydroxy-2,3,4,5-tetrahydrodipicolinate. L-Aspartate 4-semialdehyde + Pyruvate <=> (2S,4S)-4-Hydroxy-2,3,4,5-tetrahydrodipicolinate + H2O (R10147, EC 4.3.3.7). Catalysed by 4-hydroxy-tetrahydrodipicolinate synthase: dapA (RATSFB_0397).
4) (2S,4S)-4-Hydroxy-2,3,4,5-tetrahydrodipicolinate <=> 2,3,4,5-Tetrahydrodipicolinate. 2,3,4,5-Tetrahydrodipicolinate + NAD+ + H2O <=> (2S,4S)-4-Hydroxy-2,3,4,5-tetrahydrodipicolinate + NADH + H+ (R04198, EC 1.17.1.8). Catalysed by 4-hydroxy-tetrahydrodipicolinate reductase: dapB (RATSFB_0396). Alternatively: 2,3,4,5-Tetrahydrodipicolinate + NADP+ + H2O <=> (2S,4S)-4-Hydroxy-2,3,4,5-tetrahydrodipicolinate + NADPH + H+ (R04199, EC 1.17.1.8). Catalysed by 4-hydroxy-tetrahydrodipicolinate reductase: dapB.
5) 2,3,4,5-Tetrahydrodipicolinate <=> LL-2,6-Diaminoheptanedioate. Reaction R07613. No gene is listed for this step.
6) LL-2,6-Diaminoheptanedioate <=> meso-2,6-Diaminoheptanedioate (R02735, EC 5.1.1.7). Catalysed by diaminopimelate epimerase: dapF (RATSFB_0160).
7) meso-2,6-Diaminoheptanedioate <=> L-Lysine. meso-2,6-Diaminoheptanedioate <=> L-Lysine + CO2 (R00451, EC 4.1.1.20). Catalysed by diaminopimelate decarboxylase: lisA (RATSFB_0094).

C5 isoprenoid biosynthesis, non-mevalonate pathway (module M00096, partly present)
1) D-Glyceraldehyde 3-phosphate + Pyruvate <=> 1-Deoxy-D-xylulose 5-phosphate. Pyruvate + D-Glyceraldehyde 3-phosphate <=> 1-Deoxy-D-xylulose 5-phosphate + CO2 (R05636, EC 2.2.1.7). Catalysed by 1-deoxy-D-xylulose-5-phosphate synthase: RATSFB_0401.
2) 1-Deoxy-D-xylulose 5-phosphate <=> 2-C-Methyl-D-erythritol 4-phosphate. 2-C-Methyl-D-erythritol 4-phosphate + NADP+ <=> 1-Deoxy-D-xylulose 5-phosphate + NADPH + H+ (R05688, EC 1.1.1.267). Catalysed by 1-deoxy-D-xylulose-5-phosphate reductoisomerase: dxr2 (RATSFB_0400).
3) 2-C-Methyl-D-erythritol 4-phosphate <=> 4-(Cytidine 5'-diphospho)-2-C-methyl-D-erythritol. 2-C-Methyl-D-erythritol 4-phosphate + CTP <=> 4-(Cytidine 5'-diphospho)-2-C-methyl-D-erythritol + Diphosphate (R05633, EC 2.7.7.60). Catalysed by 2-C-methyl-D-erythritol 4-phosphate cytidylyltransferase: ispD (RATSFB_1245).
4) 4-(Cytidine 5'-diphospho)-2-C-methyl-D-erythritol <=> 2-Phospho-4-(cytidine 5'-diphospho)-2-C-methyl-D-erythritol. 4-(Cytidine 5'-diphospho)-2-C-methyl-D-erythritol + ATP <=> 2-Phospho-4-(cytidine 5'-diphospho)-2-C-methyl-D-erythritol + ADP (R05634, EC 2.7.1.148). Catalysed by 4-diphosphocytidyl-2-C-methyl-D-erythritol kinase: ipk (RATSFB_1121).
5) 2-Phospho-4-(cytidine 5'-diphospho)-2-C-methyl-D-erythritol <=> 2-C-Methyl-D-erythritol 2,4-cyclodiphosphate. 2-Phospho-4-(cytidine 5'-diphospho)-2-C-methyl-D-erythritol <=> 2-C-Methyl-D-erythritol 2,4-cyclodiphosphate + CMP (R05637, EC 4.6.1.12). Catalysed by 2-C-methyl-D-erythritol 2,4-cyclodiphosphate synthase: ispF (RATSFB_0097).
6) 2-C-Methyl-D-erythritol 2,4-cyclodiphosphate <=> 1-Hydroxy-2-methyl-2-butenyl 4-diphosphate. 2-C-Methyl-D-erythritol 2,4-cyclodiphosphate + 2 Reduced ferredoxin <=> 1-Hydroxy-2-methyl-2-butenyl 4-diphosphate + H2O + 2 Oxidized ferredoxin (R08689, EC 1.17.7.1). Catalysed by (E)-4-hydroxy-3-methylbut-2-enyl-diphosphate synthase: ispG (RATSFB_0607). Alternatively: 1-Hydroxy-2-methyl-2-butenyl 4-diphosphate + H2O + Oxidized flavodoxin <=> 2-C-Methyl-D-erythritol 2,4-cyclodiphosphate + Reduced flavodoxin (R10859, EC 1.17.7.3). Catalysed by (E)-4-hydroxy-3-methylbut-2-enyl-diphosphate synthase: ispG.
7) 1-Hydroxy-2-methyl-2-butenyl 4-diphosphate <=> Isopentenyl diphosphate. Reaction R05884. No gene is listed for this step.
8) Isopentenyl diphosphate <=> Dimethylallyl diphosphate. Reaction R01123. No gene is listed for this step.

C10-C20 isoprenoid biosynthesis, bacteria (module M00364, partly present)
1) Dimethylallyl diphosphate + Isopentenyl diphosphate <=> Geranyl diphosphate. Dimethylallyl diphosphate + Isopentenyl diphosphate <=> Diphosphate + Geranyl diphosphate (R01658, EC 2.5.1.1). Catalysed by geranylgeranyl diphosphate synthase, type II: ispA (RATSFB_0551).
2) Geranyl diphosphate + Isopentenyl diphosphate <=> trans,trans-Farnesyl diphosphate. Geranyl diphosphate + Isopentenyl diphosphate <=> Diphosphate + trans,trans-Farnesyl diphosphate (R02003, EC 2.5.1.10). Catalysed by geranylgeranyl diphosphate synthase, type II: ispA.
3) trans,trans-Farnesyl diphosphate + Isopentenyl diphosphate <=> Geranylgeranyl diphosphate. trans,trans-Farnesyl diphosphate + Isopentenyl diphosphate <=> Diphosphate + Geranylgeranyl diphosphate (R02061, EC 2.5.1.29). Catalysed by geranylgeranyl diphosphate synthase, type II: ispA.

Further reactions
3-Methyl-2-oxobutanoic acid <=> L-Valine. L-Valine + 2-Oxoglutarate <=> 3-Methyl-2-oxobutanoic acid + L-Glutamate (R01214, EC 2.6.1.42). Catalysed by branched-chain amino acid aminotransferase: ilvE1 (RATSFB_0451), ilvE1 (RATSFB_0465).
(S)-3-Methyl-2-oxopentanoic acid <=> L-Isoleucine. L-Isoleucine + 2-Oxoglutarate <=> (S)-3-Methyl-2-oxopentanoic acid + L-Glutamate (R02199, EC 2.6.1.42). Catalysed by branched-chain amino acid aminotransferase: ilvE1.
L-Glutamate <=> L-Glutamyl-tRNA(Glu). tRNA(Glu) + L-Glutamate + ATP <=> L-Glutamyl-tRNA(Glu) + Diphosphate + AMP (R05578, EC 6.1.1.17). Catalysed by glutamyl-tRNA synthetase: gltX (RATSFB_1043).
Hydrogen peroxide <=> Oxygen. 2 Hydrogen peroxide <=> Oxygen + 2 H2O (R00009, EC 1.11.1.6). Catalysed by catalase: RATSFB_1001.
Glycine <=> L-Serine. 5,10-Methylenetetrahydrofolate + Glycine + H2O <=> Tetrahydrofolate + L-Serine (R00945, EC 2.1.2.1). Catalysed by glycine hydroxymethyltransferase: glyA (RATSFB_0713).
Hydroxypyruvate <=> D-Glycerate. D-Glycerate + NAD+ <=> Hydroxypyruvate + NADH + H+ (R01388, EC 1.1.1.29). Catalysed by glycerate dehydrogenase: RATSFB_0888.
Riboflavin <=> FMN. ATP + Riboflavin <=> ADP + FMN (R00549, EC 2.7.1.26). Catalysed by riboflavin kinase / FMN adenylyltransferase: ribF (RATSFB_0617).
FMN <=> FAD. ATP + FMN <=> Diphosphate + FAD (R00161, EC 2.7.7.2). Catalysed by riboflavin kinase / FMN adenylyltransferase: ribF.
D-Fructose 6-phosphate <=> D-Mannose 6-phosphate. D-Mannose 6-phosphate <=> D-Fructose 6-phosphate (R00772, EC 5.3.1.8). Catalysed by mannose-6-phosphate isomerase: manA (RATSFB_0204).
D-Mannose 1-phosphate <=> GDP-mannose. GTP + D-Mannose 1-phosphate <=> Diphosphate + GDP-mannose (R00885, EC 2.7.7.13). Catalysed by mannose-1-phosphate guanylyltransferase: RATSFB_0055, manC (RATSFB_0257).
Anthraniloyl-CoA <=> 2-Methylquinolin-4-ol. Anthraniloyl-CoA + 2 Malonyl-CoA <=> 2-Methylquinolin-4-ol + 3 CO2 + 3 CoA (R12049, EC 2.3.1.-). Catalysed by acyl carrier protein: acpP (RATSFB_0525).
L-Methionine <=> S-Adenosyl-L-methionine. Orthophosphate + Diphosphate + S-Adenosyl-L-methionine <=> ATP + L-Methionine + H2O (R00177, EC 2.5.1.6). Catalysed by S-adenosylmethionine synthetase: metK (RATSFB_1100).
Ammonia <=> L-Glutamine. ATP + L-Glutamate + Ammonia <=> ADP + Orthophosphate + L-Glutamine (R00253, EC 6.3.1.2). Catalysed by glutamine synthetase: glnA (RATSFB_1307).
dTDP-glucose <=> dTDP-4-oxo-6-deoxy-D-glucose. dTDP-glucose <=> dTDP-4-oxo-6-deoxy-D-glucose + H2O (R06513, EC 4.2.1.46). Catalysed by dTDP-glucose 4,6-dehydratase: rfbB (RATSFB_1076).
Phenylpyruvate <=> L-Phenylalanine. L-Phenylalanine + 2-Oxoglutarate <=> Phenylpyruvate + L-Glutamate (R00694, EC 2.6.1.1). Catalysed by aspartate aminotransferase: aspB (RATSFB_0644).
trans,trans-Farnesyl diphosphate <=> di-trans,poly-cis-Undecaprenyl diphosphate. trans,trans-Farnesyl diphosphate + 8 Isopentenyl diphosphate <=> di-trans,poly-cis-Undecaprenyl diphosphate + 8 Diphosphate (R06447, EC 2.5.1.31). Catalysed by undecaprenyl diphosphate synthase: uppS (RATSFB_0604).
Acyl-carrier protein + Malonyl-CoA <=> Malonyl-[acyl-carrier protein]. Malonyl-CoA + Acyl-carrier protein <=> CoA + Malonyl-[acyl-carrier protein] (R01626, EC 2.3.1.39). Catalysed by [acyl-carrier-protein] S-malonyltransferase: fabD (RATSFB_0711).
Acetyl-CoA <=> Malonyl-CoA. ATP + Acetyl-CoA + HCO3- <=> ADP + Orthophosphate + Malonyl-CoA (R00742, EC 6.4.1.2). Catalysed by acetyl-CoA carboxylase, biotin carboxylase subunit: RATSFB_0706; acetyl-CoA carboxylase carboxyl transferase subunit alpha: accA (RATSFB_0704); acetyl-CoA carboxylase carboxyl transferase subunit beta: accD (RATSFB_0705); acetyl-CoA carboxylase biotin carboxyl carrier protein: accB (RATSFB_0708).
Acetaldehyde <=> Acetate. Acetaldehyde + NAD+ + H2O <=> Acetate + NADH + H+ (R00710, EC 1.2.1.3). Catalysed by aldehyde dehydrogenase (NAD+): ywdH (RATSFB_0165).
Malonyl-CoA <=> Dodecanoyl-[acyl-carrier protein]. Malonyl-CoA + Acetyl-CoA <=> Dodecanoyl-[acyl-carrier protein] (R11671). Catalysed by 3-oxoacyl-[acyl-carrier protein] reductase: fabG (RATSFB_0161), fabG (RATSFB_0710); enoyl-[acyl-carrier protein] reductase I: fabI (RATSFB_1127); [acyl-carrier-protein] S-malonyltransferase: fabD.
L-Aspartate <=> Oxaloacetate. L-Aspartate + 2-Oxoglutarate <=> Oxaloacetate + L-Glutamate (R00355, EC 2.6.1.1). Catalysed by aspartate aminotransferase: aspB.
Pyruvate <=> Phosphoenolpyruvate. ATP + Pyruvate <=> ADP + Phosphoenolpyruvate (R00200, EC 2.7.1.40). Catalysed by pyruvate kinase: pyk (RATSFB_0085).
Pyruvate <=> Acetyl-CoA. 2 Reduced ferredoxin + Acetyl-CoA + CO2 + 2 H+ <=> 2 Oxidized ferredoxin + Pyruvate + CoA (R01196, EC 1.2.7.1, 1.2.7.11). Catalysed by 2-oxoglutarate/2-oxoacid ferredoxin oxidoreductase subunit alpha: RATSFB_1179; 2-oxoglutarate/2-oxoacid ferredoxin oxidoreductase subunit beta: RATSFB_1178; pyruvate-ferredoxin/flavodoxin oxidoreductase: nifJ (RATSFB_0460).
L-Tyrosine <=> 3-(4-Hydroxyphenyl)pyruvate. L-Tyrosine + 2-Oxoglutarate <=> 3-(4-Hydroxyphenyl)pyruvate + L-Glutamate (R00734, EC 2.6.1.1). Catalysed by aspartate aminotransferase: aspB.
Dimethylallyl diphosphate <=> tRNA containing 6-isopentenyladenosine. Dimethylallyl diphosphate + tRNA adenine <=> Diphosphate + tRNA containing 6-isopentenyladenosine (R01122, EC 2.5.1.75). Catalysed by tRNA dimethylallyltransferase: miaA (RATSFB_0632).
2-Oxoglutarate <=> Succinyl-CoA. 2 Reduced ferredoxin + Succinyl-CoA + CO2 + 2 H+ <=> 2 Oxidized ferredoxin + 2-Oxoglutarate + CoA (R01197, EC 1.2.7.11, 1.2.7.3). Catalysed by 2-oxoglutarate/2-oxoacid ferredoxin oxidoreductase subunit alpha: RATSFB_1179; 2-oxoglutarate/2-oxoacid ferredoxin oxidoreductase subunit beta: RATSFB_1178; 2-oxoglutarate ferredoxin oxidoreductase subunit delta: RATSFB_1180; 2-oxoglutarate ferredoxin oxidoreductase subunit gamma: porG (RATSFB_1177).
Heme <=> Biliverdin-IX-delta. Heme + 3 Reduced acceptor + 3 Oxygen <=> Biliverdin-IX-delta + CO + Fe2+ + 3 Acceptor + 3 H2O (R11816, EC 1.14.99.58). Catalysed by heme oxygenase (biliverdin-IX-beta and delta-forming): RATSFB_0842.
3-Phospho-D-glycerate <=> 3-Phospho-D-glyceroyl phosphate. ATP + 3-Phospho-D-glycerate <=> ADP + 3-Phospho-D-glyceroyl phosphate (R01512, EC 2.7.2.3). Catalysed by phosphoglycerate kinase: pgk (RATSFB_0131).
L-Cystathionine <=> L-Homocysteine. L-Cystathionine + H2O <=> L-Homocysteine + Ammonia + Pyruvate (R01286, EC 4.4.1.13). Catalysed by cysteine-S-conjugate beta-lyase: RATSFB_0879.
2-Oxo-5-methylthiopentanoic acid <=> Homomethionine. 2-Oxo-5-methylthiopentanoic acid + L-Amino acid <=> Homomethionine + 2-Oxo acid (R08622, EC 2.6.1.-). Catalysed by branched-chain amino acid aminotransferase: ilvE1.
2-Phospho-D-glycerate <=> Phosphoenolpyruvate. 2-Phospho-D-glycerate <=> Phosphoenolpyruvate + H2O (R00658, EC 4.2.1.11). Catalysed by enolase 1/2/3: eno (RATSFB_0134).
2-Phospho-D-glycerate <=> 3-Phospho-D-glycerate (R01518, EC 5.4.2.12). Catalysed by 2,3-bisphosphoglycerate-independent phosphoglycerate mutase: gpmI (RATSFB_0133).
Links D-Glyceraldehyde and D-Glycerate. D-Glyceraldehyde + NAD+ + H2O <=> D-Glycerate + NADH + H+ (R01752, EC 1.2.1.3). Catalysed by aldehyde dehydrogenase (NAD+): ywdH.
Phosphatidate <=> CDP-diacylglycerol. CTP + Phosphatidate <=> Diphosphate + CDP-diacylglycerol (R01799, EC 2.7.7.41). Catalysed by phosphatidate cytidylyltransferase: cdsA (RATSFB_0605).
Phosphatidate <=> 1-Acyl-sn-glycerol 3-phosphate. Phosphatidate + CoA <=> 1-Acyl-sn-glycerol 3-phosphate + Acyl-CoA (R02241, EC 2.3.1.51). Catalysed by 1-acyl-sn-glycerol-3-phosphate acyltransferase: plsC (RATSFB_1041), plsC (RATSFB_1136).
Phosphatidylcholine <=> 1,2-Diacyl-sn-glycerol. Phosphatidylcholine + H2O <=> 1,2-Diacyl-sn-glycerol + Choline phosphate (R01312, EC 3.1.4.3). Catalysed by phospholipase C: RATSFB_0246.
1,2-Diacyl-sn-glycerol <=> Phosphatidate. ATP + 1,2-Diacyl-sn-glycerol <=> ADP + Phosphatidate (R02240, EC 2.7.1.107). Catalysed by diacylglycerol kinase (ATP): dgkA (RATSFB_0434).
Phosphatidylethanolamine <=> 1,2-Diacyl-sn-glycerol. Phosphatidylethanolamine + H2O <=> 1,2-Diacyl-sn-glycerol + Ethanolamine phosphate (R02052, EC 3.1.4.3). Catalysed by phospholipase C: RATSFB_0246.
S-Adenosylmethioninamine + Putrescine <=> Spermidine. S-Adenosylmethioninamine + Putrescine <=> 5'-Methylthioadenosine + Spermidine (R01920, EC 2.5.1.16). Catalysed by spermidine synthase: speE (RATSFB_0171).
sn-Glycerol 3-phosphate <=> Glycerone phosphate. sn-Glycerol 3-phosphate + NAD+ <=> Glycerone phosphate + NADH + H+ (R00842, EC 1.1.1.94). Catalysed by glycerol-3-phosphate dehydrogenase (NAD(P)+): gpsA (RATSFB_0668).
sn-Glycerol 3-phosphate <=> Glycerone phosphate. sn-Glycerol 3-phosphate + NADP+ <=> Glycerone phosphate + NADPH + H+ (R00844, EC 1.1.1.94). Catalysed by glycerol-3-phosphate dehydrogenase (NAD(P)+): gpsA.
D-Fructose 6-phosphate <=> D-Fructose 1,6-bisphosphate. ATP + D-Fructose 6-phosphate <=> ADP + D-Fructose 1,6-bisphosphate (R00756, EC 2.7.1.11). Catalysed by 6-phosphofructokinase 1: pfkA2 (RATSFB_0084); ATP-dependent phosphofructokinase / diphosphate-dependent phosphofructokinase: RATSFB_1064.
D-Fructose 1,6-bisphosphate <=> Glycerone phosphate + D-Glyceraldehyde 3-phosphate (R01068, EC 4.1.2.13). Catalysed by fructose-bisphosphate aldolase, class II: fbaA (RATSFB_1142).
D-Glyceraldehyde 3-phosphate <=> Glycerone phosphate (R01015, EC 5.3.1.1). Catalysed by triosephosphate isomerase (TIM): tpiA (RATSFB_0132).
D-Glyceraldehyde 3-phosphate <=> 3-Phospho-D-glyceroyl phosphate. D-Glyceraldehyde 3-phosphate + Orthophosphate + NAD+ <=> 3-Phospho-D-glyceroyl phosphate + NADH + H+ (R01061, EC 1.2.1.12). Catalysed by glyceraldehyde 3-phosphate dehydrogenase (phosphorylating): gap (RATSFB_0130).
D-Glyceraldehyde 3-phosphate + D-Fructose 6-phosphate <=> D-Erythrose 4-phosphate + D-Xylulose 5-phosphate. D-Fructose 6-phosphate + D-Glyceraldehyde 3-phosphate <=> D-Erythrose 4-phosphate + D-Xylulose 5-phosphate (R01067, EC 2.2.1.1). Catalysed by transketolase: RATSFB_1300, RATSFB_1301.
D-Glyceraldehyde 3-phosphate + Sedoheptulose 7-phosphate <=> D-Xylulose 5-phosphate + D-Ribose 5-phosphate. Sedoheptulose 7-phosphate + D-Glyceraldehyde 3-phosphate <=> D-Ribose 5-phosphate + D-Xylulose 5-phosphate (R01641, EC 2.2.1.1). Catalysed by transketolase: RATSFB_1300, RATSFB_1301.
D-Ribose 5-phosphate <=> 5-Phospho-alpha-D-ribose 1-diphosphate. ATP + D-Ribose 5-phosphate <=> AMP + 5-Phospho-alpha-D-ribose 1-diphosphate (R01049, EC 2.7.6.1). Catalysed by ribose-phosphate pyrophosphokinase: prs (RATSFB_1287).
D-Ribose 5-phosphate <=> D-Ribulose 5-phosphate (R01056, EC 5.3.1.6). Catalysed by ribose 5-phosphate isomerase B: rpiB (RATSFB_0492).
D-Fructose 6-phosphate <=> D-Fructose 1,6-bisphosphate. Diphosphate + D-Fructose 6-phosphate <=> Orthophosphate + D-Fructose 1,6-bisphosphate (R00764, EC 2.7.1.90). Catalysed by ATP-dependent phosphofructokinase / diphosphate-dependent phosphofructokinase: RATSFB_1064.
S-Adenosyl-L-methionine <=> S-Adenosylmethioninamine. S-Adenosyl-L-methionine + H+ <=> S-Adenosylmethioninamine + CO2 (R00178, EC 4.1.1.50). Catalysed by S-adenosylmethionine decarboxylase: speD (RATSFB_0172).
L-Arginine <=> Urea + L-Ornithine. L-Arginine + H2O <=> L-Ornithine + Urea (R00551, EC 3.5.3.1). Catalysed by arginase: rocF (RATSFB_1060).
L-Arginine <=> Agmatine. L-Arginine <=> Agmatine + CO2 (R00566, EC 4.1.1.19). Catalysed by arginine decarboxylase: RATSFB_0784.
D-Glucose 1-phosphate <=> alpha-D-Glucose 6-phosphate (R00959, EC 5.4.2.2). Catalysed by phosphoglucomutase: RATSFB_0782.
alpha-D-Glucose 6-phosphate <=> beta-D-Glucose 6-phosphate (R02739, EC 5.3.1.9). Catalysed by glucose-6-phosphate isomerase: pgi (RATSFB_0927).
beta-D-Glucose 6-phosphate <=> D-Glucono-1,5-lactone 6-phosphate. beta-D-Glucose 6-phosphate + NADP+ <=> D-Glucono-1,5-lactone 6-phosphate + NADPH + H+ (R02736, EC 1.1.1.363, 1.1.1.49). Catalysed by glucose-6-phosphate 1-dehydrogenase: zwf (RATSFB_0311).
6-Phospho-D-gluconate <=> D-Ribulose 5-phosphate. 6-Phospho-D-gluconate + NADP+ <=> D-Ribulose 5-phosphate + CO2 + NADPH + H+ (R01528, EC 1.1.1.44). Catalysed by 6-phosphogluconate dehydrogenase: gnd (RATSFB_0310).
6-Phospho-D-gluconate <=> D-Ribulose 5-phosphate. 6-Phospho-D-gluconate + NAD+ <=> D-Ribulose 5-phosphate + CO2 + NADH + H+ (R10221, EC 1.1.1.343). Catalysed by 6-phosphogluconate dehydrogenase: gnd.
beta-D-Glucose 6-phosphate <=> D-Glucono-1,5-lactone 6-phosphate. beta-D-Glucose 6-phosphate + NAD+ <=> D-Glucono-1,5-lactone 6-phosphate + NADH + H+ (R10907, EC 1.1.1.363). Catalysed by glucose-6-phosphate 1-dehydrogenase: zwf.
alpha-D-Glucose 6-phosphate <=> beta-D-Fructose 6-phosphate (R02740, EC 5.3.1.9). Catalysed by glucose-6-phosphate isomerase: pgi.
alpha-D-Glucose 6-phosphate <=> D-Fructose 6-phosphate (R13199, EC 5.3.1.9). Catalysed by glucose-6-phosphate isomerase: pgi.
D-Glucose 1-phosphate <=> D-Glucose 6-phosphate (R08639, EC 5.4.2.2). Catalysed by phosphoglucomutase: RATSFB_0782.
D-Glucose 6-phosphate <=> D-Glucose. ATP + D-Glucose <=> ADP + D-Glucose 6-phosphate (R00299, EC 2.7.1.2). Catalysed by glucokinase: RATSFB_0221, glk (RATSFB_0653).
D-Glucose 6-phosphate <=> D-Fructose 6-phosphate (R00771, EC 5.3.1.9). Catalysed by glucose-6-phosphate isomerase: pgi.
Penicillin <=> Penicilloic acid. Penicillin + H2O <=> Penicilloic acid (R06363, EC 3.5.2.6). Catalysed by beta-lactamase class A: bla (RATSFB_0905).
Aminofructose 6-phosphate <=> Iminoerythrose 4-phosphate. Aminofructose 6-phosphate + D-Ribose 5-phosphate <=> Iminoerythrose 4-phosphate + Sedoheptulose 7-phosphate (R06590, EC 2.2.1.1). Catalysed by transketolase: RATSFB_1300, RATSFB_1301.
AMP <=> ADP. ATP + AMP <=> 2 ADP (R00127, EC 2.7.4.3). Catalysed by adenylate kinase: adk (RATSFB_1204).
IMP <=> Xanthosine 5'-phosphate. IMP + NAD+ + H2O <=> Xanthosine 5'-phosphate + NADH + H+ (R01130, EC 1.1.1.205). Catalysed by IMP dehydrogenase: guaC (RATSFB_0533).
Xanthosine 5'-phosphate <=> Xanthine. Xanthosine 5'-phosphate + Diphosphate <=> Xanthine + 5-Phospho-alpha-D-ribose 1-diphosphate (R02142, EC 2.4.2.8). Catalysed by hypoxanthine phosphoribosyltransferase: hpt_2 (RATSFB_1270).
Xanthosine <=> Xanthine. Xanthosine + Orthophosphate <=> Xanthine + alpha-D-Ribose 1-phosphate (R02297, EC 2.4.2.1). Catalysed by purine-nucleoside phosphorylase: pnp (RATSFB_0293).
L-Asparagine <=> L-Aspartate. ATP + L-Aspartate + L-Glutamine + H2O <=> AMP + Diphosphate + L-Asparagine + L-Glutamate (R00578, EC 6.3.5.4). Catalysed by asparagine synthase (glutamine-hydrolysing): asnB (RATSFB_0082).
Ethanol <=> Acetaldehyde. Ethanol + NAD+ <=> Acetaldehyde + NADH + H+ (R00754, EC 1.1.1.1). Catalysed by acetaldehyde dehydrogenase / alcohol dehydrogenase: RATSFB_1172.
L-Leucine <=> 4-Methyl-2-oxopentanoate. L-Leucine + 2-Oxoglutarate <=> 4-Methyl-2-oxopentanoate + L-Glutamate (R01090, EC 2.6.1.42). Catalysed by branched-chain amino acid aminotransferase: ilvE1.
beta-D-Glucose <=> beta-D-Glucose 6-phosphate. ATP + beta-D-Glucose <=> ADP + beta-D-Glucose 6-phosphate (R01600, EC 2.7.1.2). Catalysed by glucokinase: RATSFB_0221, glk.
Apo-[acyl-carrier protein] <=> Acyl-carrier protein. CoA + Apo-[acyl-carrier protein] <=> Adenosine 3',5'-bisphosphate + Acyl-carrier protein (R01625, EC 2.7.8.7). Catalysed by holo-[acyl-carrier protein] synthase: acpS (RATSFB_0062).
alpha-D-Glucose <=> alpha-D-Glucose 6-phosphate. ATP + alpha-D-Glucose <=> ADP + alpha-D-Glucose 6-phosphate (R01786, EC 2.7.1.2). Catalysed by glucokinase: RATSFB_0221, glk.
1-(5'-Phosphoribosyl)-5-amino-4-(N-succinocarboxamide)-imidazole <=> 1-(5'-Phosphoribosyl)-5-amino-4-imidazolecarboxamide. 1-(5'-Phosphoribosyl)-5-amino-4-(N-succinocarboxamide)-imidazole <=> Fumarate + 1-(5'-Phosphoribosyl)-5-amino-4-imidazolecarboxamide (R04559, EC 4.3.2.2). Catalysed by adenylosuccinate lyase: purB (RATSFB_0960).
UDP-glucose <=> D-Glucose 1-phosphate. UTP + D-Glucose 1-phosphate <=> Diphosphate + UDP-glucose (R00289, EC 2.7.7.9). Catalysed by UTP--glucose-1-phosphate uridylyltransferase: RATSFB_0057.
Sucrose <=> D-Fructose. Sucrose + H2O <=> D-Fructose + D-Glucose (R00801, EC 3.2.1.20). Catalysed by alpha-glucosidase: RATSFB_0663.
Sinigrin-6-phosphate + H2O <=> Allyl isothiocyanate + Sulfate + D-Glucose 6-phosphate (R13792, EC 3.2.1.86). Catalysed by 6-phospho-beta-glucosidase: RATSFB_0849.

Other genes on the map
ppdK (RATSFB_0439): pyruvate, phosphate dikinase [K01006; EC 2.7.9.1]
plsX (RATSFB_0524): fatty acid/phospholipid synthesis protein PlsX [K03621; EC 2.3.1.274]

Modules complete in this genome
Shikimate pathway, phosphoenolpyruvate + erythrose-4P => chorismate (M00022)

Related pathways
Glycolysis / Gluconeogenesis; Citrate cycle (TCA cycle); Pentose phosphate pathway; Ascorbate and aldarate metabolism; Arginine biosynthesis; Purine metabolism; Alanine, aspartate and glutamate metabolism; Glycine, serine and threonine metabolism; Monobactam biosynthesis; Cysteine and methionine metabolism; Valine, leucine and isoleucine degradation; Valine, leucine and isoleucine biosynthesis; Lysine biosynthesis; Tryptophan metabolism; Phenylalanine, tyrosine and tryptophan biosynthesis; Starch and sucrose metabolism; Streptomycin biosynthesis; Glycerophospholipid metabolism; Glyoxylate and dicarboxylate metabolism; Butanoate metabolism; Riboflavin metabolism; Pantothenate and CoA biosynthesis; Porphyrin metabolism; Terpenoid backbone biosynthesis; Biosynthesis of various plant secondary metabolites
